Redox Metabolism in an organism or community that the file does not name
Subsystem of SRR9275181.asm1 (Gibbons-Lab/2021_microbiome_course_data), a genome-scale metabolic model of an organism or community that the file does not name. It holds 5 reactions and 5 genes.
The model file names no subsystems; reactions are grouped by the subsystem or pathway that their identifiers have in BiGG, VMH, KEGG or MetaCyc, so a group may be only a fragment of its pathway.

reaction | equation | compartment | EC | gene rule | PMID
Aldehyde dehydrogenase  formaldehyde  NAD | Formaldehyde + H2O + Nicotinamide adenine dinucleotide → Formate + 2 H+ + Nicotinamide adenine dinucleotide - reduced | cytosol | 1.2.1.46 | k141_1401_280 | -
CYTBD2 | 2 H+ [cytosol] + Menaquinol 8 [cytosol] + 0.5 O2 [cytosol] → H2O [cytosol] + 2 H+ [extracellular space] + Menaquinone 8 [cytosol] | several | - | k141_1243_337 | -
Nitronate Monooxygenase | Ethanolamine + Reduced FMN + O2 → Acetaldehyde + FMN C17H19N4O9P + Nitrite + 6 H+ | cytosol | - | k141_840_8 | -
CMCBTFL | Carboxymycobactin T (R=8 carbon, final carbon is carboxyl group) [cytosol] + Iron (Fe3+) [extracellular space] → Iron(III) chelated carboxymycobactin T (R=8 carbon, final carbon is carboxyl group) [cytosol] | several | - | k141_84_10 and k141_84_9 | -
CMCBTFU | Iron(III) chelated carboxymycobactin T (R=8 carbon, final carbon is carboxyl group) → Carboxymycobactin T (R=8 carbon, final carbon is carboxyl group) + Iron (Fe3+) + H+ | cytosol | - | k141_84_10 and k141_84_9 | -

Genes: k141_1401_280, k141_84_10, k141_84_9, k141_1243_337, k141_840_8